mannoseaerobicNH4 (SBRG/MetPath): Glycerophospholipid Metabolism (part 2 of 2)
Organism: Escherichia coli str. K-12 substr. MG1655
246 reactions and 24 genes.

125. 2-acyl-glycerophospho-glycerol acyltransferase (n-C18:1)
   2-Acyl-sn-glycero-3-phosphoglycerol (n-C18:1) + ATP + Octadecenoate (n-C18:1) => AMP + Phosphatidylglycerol (dioctadec-11-enoyl, n-C18:1) + Diphosphate  (cytosol)
   Genes: aas

126. Aldose reductase (acetol)
   Acetol + H+ + NADH => (R)-Propane-1,2-diol + NAD+  (cytosol)
   Genes: gldA

127. Glycerophosphodiester phosphodiesterase (Glycerophosphocholine), EC 3.1.4.2, 3.1.4.46
   Sn-Glycero-3-phosphocholine + H2O => Choline + Glycerol 3-phosphate + H+  (cytosol)
   Genes: ugpQ

128. Glycerophosphodiester phosphodiesterase (Glycerophosphocholine), EC 3.1.4.2, 3.1.4.46
   Sn-Glycero-3-phosphocholine + H2O => Choline + Glycerol 3-phosphate + H+  (periplasm)
   Genes: glpQ

129. Glycerophosphodiester phosphodiesterase (Glycerophosphoserine), EC 3.1.4.46
   Glycerophosphoserine + H2O => Glycerol 3-phosphate + H+ + L-Serine  (cytosol)
   Genes: ugpQ

130. Glycerophosphodiester phosphodiesterase (Glycerophosphoserine), EC 3.1.4.46
   Glycerophosphoserine + H2O => Glycerol 3-phosphate + H+ + L-Serine  (periplasm)
   Genes: glpQ

131. Glycerophosphodiester phosphodiesterase (Glycerophosphoinositol), EC 3.1.4.44
   Sn-Glycero-3-phospho-1-inositol + H2O => Glycerol 3-phosphate + H+ + Myo-Inositol  (cytosol)
   Genes: ugpQ

132. Glycerophosphodiester phosphodiesterase (Glycerophosphoinositol), EC 3.1.4.44
   Sn-Glycero-3-phospho-1-inositol + H2O => Glycerol 3-phosphate + H+ + Myo-Inositol  (periplasm)
   Genes: glpQ

133. Lysophospholipase L2 (2-acylglycerophosphotidate, n-C12:0), EC 3.1.1.5
   2-dodecanoyl-sn-glycerol 3-phosphate + H2O => Dodecanoate (n-C12:0) + Glycerol 3-phosphate + 2 H+  (cytosol)
   Genes: pldB

134. Lysophospholipase L2 (2-acylglycerophosphotidate, n-C14:0), EC 3.1.1.5
   2-tetradecanoyl-sn-glycerol 3-phosphate + H2O => Glycerol 3-phosphate + 2 H+ + Tetradecanoate (n-C14:0)  (cytosol)
   Genes: pldB

135. Lysophospholipase L2 (2-acylglycerophosphotidate, n-C14:1), EC 3.1.1.5
   2-tetradec-7-enoyl-sn-glycerol 3-phosphate + H2O => Glycerol 3-phosphate + 2 H+ + Tetradecenoate (n-C14:1)  (cytosol)
   Genes: pldB

136. Lysophospholipase L2 (2-acylglycerophosphotidate, n-C16:0), EC 3.1.1.5
   2-hexadecanoyl-sn-glycerol 3-phosphate + H2O => Glycerol 3-phosphate + 2 H+ + Hexadecanoate (n-C16:0)  (cytosol)
   Genes: pldB

137. Lysophospholipase L2 (2-acylglycerophosphotidate, n-C16:1)
   2-hexadec-9-enoyl-sn-glycerol 3-phosphate + H2O => Glycerol 3-phosphate + 2 H+ + Hexadecenoate (n-C16:1)  (cytosol)
   Genes: pldB

138. Lysophospholipase L2 (2-acylglycerophosphotidate, n-C18:0), EC 3.1.1.5
   2-octadecanoyl-sn-glycerol 3-phosphate + H2O => Glycerol 3-phosphate + 2 H+ + Octadecanoate (n-C18:0)  (cytosol)
   Genes: pldB

139. Lysophospholipase L2 (2-acylglycerophosphotidate, n-C18:1)
   2-octadec-11-enoyl-sn-glycerol 3-phosphate + H2O => Glycerol 3-phosphate + 2 H+ + Octadecenoate (n-C18:1)  (cytosol)
   Genes: pldB

140. Lysophospholipase L2 (2-acylglycerophosphoethanolamine, n-C12:0)
   2-Acyl-sn-glycero-3-phosphoethanolamine (n-C12:0) + H2O => Dodecanoate (n-C12:0) + Sn-Glycero-3-phosphoethanolamine + H+  (cytosol)
   Genes: pldB

141. Lysophospholipase L2 (2-acylglycerophosphoethanolamine, n-C14:0)
   2-Acyl-sn-glycero-3-phosphoethanolamine (n-C14:0) + H2O => Sn-Glycero-3-phosphoethanolamine + H+ + Tetradecanoate (n-C14:0)  (cytosol)
   Genes: pldB

142. Lysophospholipase L2 (2-acylglycerophosphoethanolamine, n-C14:1)
   2-Acyl-sn-glycero-3-phosphoethanolamine (n-C14:1) + H2O => Sn-Glycero-3-phosphoethanolamine + H+ + Tetradecenoate (n-C14:1)  (cytosol)
   Genes: pldB

143. Lysophospholipase L2 (2-acylglycerophosphoethanolamine, n-C16:0), EC 3.1.1.5
   2-Acyl-sn-glycero-3-phosphoethanolamine (n-C16:0) + H2O => Sn-Glycero-3-phosphoethanolamine + H+ + Hexadecanoate (n-C16:0)  (cytosol)
   Genes: pldB

144. Lysophospholipase L2 (2-acylglycerophosphoethanolamine, n-C16:1)
   2-Acyl-sn-glycero-3-phosphoethanolamine (n-C16:1) + H2O => Sn-Glycero-3-phosphoethanolamine + H+ + Hexadecenoate (n-C16:1)  (cytosol)
   Genes: pldB

145. Lysophospholipase L2 (2-acylglycerophosphoethanolamine, n-C18:0), EC 3.1.1.5
   2-Acyl-sn-glycero-3-phosphoethanolamine (n-C18:0) + H2O => Sn-Glycero-3-phosphoethanolamine + H+ + Octadecanoate (n-C18:0)  (cytosol)
   Genes: pldB

146. Lysophospholipase L2 (2-acylglycerophosphoethanolamine, n-C18:1)
   2-Acyl-sn-glycero-3-phosphoethanolamine (n-C18:1) + H2O => Sn-Glycero-3-phosphoethanolamine + H+ + Octadecenoate (n-C18:1)  (cytosol)
   Genes: pldB

147. Lysophospholipase L2 (2-acylglycerophosphoglycerol, n-C12:0)
   2-Acyl-sn-glycero-3-phosphoglycerol (n-C12:0) + H2O => Dodecanoate (n-C12:0) + Glycerophosphoglycerol + H+  (cytosol)
   Genes: pldB

148. Lysophospholipase L2 (2-acylglycerophosphoglycerol, n-C14:0)
   2-Acyl-sn-glycero-3-phosphoglycerol (n-C14:0) + H2O => Glycerophosphoglycerol + H+ + Tetradecanoate (n-C14:0)  (cytosol)
   Genes: pldB

149. Lysophospholipase L2 (2-acylglycerophosphoglycerol, n-C14:1)
   2-Acyl-sn-glycero-3-phosphoglycerol (n-C14:1) + H2O => Glycerophosphoglycerol + H+ + Tetradecenoate (n-C14:1)  (cytosol)
   Genes: pldB

150. Lysophospholipase L2 (2-acylglycerophosphoglycerol, n-C16:0)
   2-Acyl-sn-glycero-3-phosphoglycerol (n-C16:0) + H2O => Glycerophosphoglycerol + H+ + Hexadecanoate (n-C16:0)  (cytosol)
   Genes: pldB

151. Lysophospholipase L2 (2-acylglycerophosphoglycerol, n-C16:1)
   2-Acyl-sn-glycero-3-phosphoglycerol (n-C16:1) + H2O => Glycerophosphoglycerol + H+ + Hexadecenoate (n-C16:1)  (cytosol)
   Genes: pldB

152. Lysophospholipase L2 (2-acylglycerophosphoglycerol, n-C18:0)
   2-Acyl-sn-glycero-3-phosphoglycerol (n-C18:0) + H2O => Glycerophosphoglycerol + H+ + Octadecanoate (n-C18:0)  (cytosol)
   Genes: pldB

153. Lysophospholipase L2 (2-acylglycerophosphoglycerol, n-C18:1)
   2-Acyl-sn-glycero-3-phosphoglycerol (n-C18:1) + H2O => Glycerophosphoglycerol + H+ + Octadecenoate (n-C18:1)  (cytosol)
   Genes: pldB

154. Phosphatidylglycerol phosphate phosphatase (periplasm, n-C14:0), EC 3.1.3.27
   H2O + Phosphatidylglycerophosphate (didodecanoyl, n-C12:0) => Phosphatidylglycerol (didodecanoyl, n-C12:0) + Phosphate  (periplasm)
   Genes: pgpA or pgpB

155. Cardiolipin synthase (periplasmic, n-C12:0)
   2 Phosphatidylglycerol (didodecanoyl, n-C12:0) <=> Cardiolipin (tetradodecanoyl, n-C12:0) + Glycerol  (periplasm)
   Genes: clsB or clsA

156. Cardiolipin hydrolase (periplasm, n-C12:0)
   Cardiolipin (tetradodecanoyl, n-C12:0) + H2O => H+ + 1,2-didodecanoyl-sn-glycerol 3-phosphate + Phosphatidylglycerol (didodecanoyl, n-C12:0)  (periplasm)

157. Phosphatidate phosphatase (periplasmic, n-C12:0)
   H2O + 1,2-didodecanoyl-sn-glycerol 3-phosphate => 1,2-Diacyl-sn-glycerol (didodecanoyl, n-C12:0) + Phosphate  (periplasm)
   Genes: pgpB

158. Phospholipase A1 (phosphatidate, n-C12:0) (periplasm), EC 3.1.1.32
   H2O + 1,2-didodecanoyl-sn-glycerol 3-phosphate => 2-dodecanoyl-sn-glycerol 3-phosphate + Dodecanoate (n-C12:0)  (periplasm)
   Genes: pldA

159. Phospholipase A2 (phosphatidate, n-C12:0) (periplasm), EC 3.1.1.4
   H2O + 1,2-didodecanoyl-sn-glycerol 3-phosphate => 1-dodecanoyl-sn-glycerol 3-phosphate + Dodecanoate (n-C12:0) + H+  (periplasm)
   Genes: pldA

160. Lysophospholipase L1 (2-acylglycerophosphotidate, n-C12:0) (periplasm), EC 3.1.1.5
   1-dodecanoyl-sn-glycerol 3-phosphate + H2O => Dodecanoate (n-C12:0) + Glycerol 3-phosphate + H+  (periplasm)
   Genes: tesA

161. Phospholipase A1 (phosphatidylglycerol, n-C12:0) (periplasm)
   H2O + Phosphatidylglycerol (didodecanoyl, n-C12:0) => 2-Acyl-sn-glycero-3-phosphoglycerol (n-C12:0) + Dodecanoate (n-C12:0) + H+  (periplasm)
   Genes: pldA

162. Phospholipase A2 (phosphatidylglycerol, n-C12:0) (periplasm)
   H2O + Phosphatidylglycerol (didodecanoyl, n-C12:0) => 1-Acyl-sn-glycero-3-phosphoglycerol (n-C12:0) + Dodecanoate (n-C12:0) + H+  (periplasm)
   Genes: pldA

163. Lysophospholipase L1 (2-acylglycerophosphoglycerol, n-C12:0) (periplasm)
   1-Acyl-sn-glycero-3-phosphoglycerol (n-C12:0) + H2O => Dodecanoate (n-C12:0) + Glycerophosphoglycerol + H+  (periplasm)
   Genes: tesA

164. Glycerophosphodiester phosphodiesterase (Glycerophosphoglycerol), EC 3.1.4.46
   Glycerophosphoglycerol + H2O => Glycerol + Glycerol 3-phosphate + H+  (periplasm)
   Genes: glpQ

165. Cardiolipin synthase (periplasmic, n-C14:0)
   2 Phosphatidylglycerol (ditetradecanoyl, n-C14:0) <=> Cardiolipin (tetratetradecanoyl, n-C14:0) + Glycerol  (periplasm)
   Genes: clsA or clsB

166. Cardiolipin hydrolase (periplasm, n-C14:0)
   Cardiolipin (tetratetradecanoyl, n-C14:0) + H2O => H+ + 1,2-ditetradecanoyl-sn-glycerol 3-phosphate + Phosphatidylglycerol (ditetradecanoyl, n-C14:0)  (periplasm)

167. Phosphatidate phosphatase (periplasmic, n-C14:0)
   H2O + 1,2-ditetradecanoyl-sn-glycerol 3-phosphate => 1,2-Diacyl-sn-glycerol (ditetradecanoyl, n-C14:0) + Phosphate  (periplasm)
   Genes: pgpB

168. Phospholipase A1 (phosphatidate, n-C14:0) (periplasm), EC 3.1.1.32
   H2O + 1,2-ditetradecanoyl-sn-glycerol 3-phosphate => 2-tetradecanoyl-sn-glycerol 3-phosphate + Tetradecanoate (n-C14:0)  (periplasm)
   Genes: pldA

169. Phospholipase A2 (phosphatidate, n-C14:0) (periplasm), EC 3.1.1.4
   H2O + 1,2-ditetradecanoyl-sn-glycerol 3-phosphate => 1-tetradecanoyl-sn-glycerol 3-phosphate + H+ + Tetradecanoate (n-C14:0)  (periplasm)
   Genes: pldA

170. Lysophospholipase L1 (2-acylglycerophosphotidate, n-C14:0) (periplasm), EC 3.1.1.5
   1-tetradecanoyl-sn-glycerol 3-phosphate + H2O => Glycerol 3-phosphate + H+ + Tetradecanoate (n-C14:0)  (periplasm)
   Genes: tesA

171. Phospholipase A1 (phosphatidylglycerol, n-C14:0) (periplasm)
   H2O + Phosphatidylglycerol (ditetradecanoyl, n-C14:0) => 2-Acyl-sn-glycero-3-phosphoglycerol (n-C14:0) + H+ + Tetradecanoate (n-C14:0)  (periplasm)
   Genes: pldA

172. Phospholipase A2 (phosphatidylglycerol, n-C14:0) (periplasm)
   H2O + Phosphatidylglycerol (ditetradecanoyl, n-C14:0) => 1-Acyl-sn-glycero-3-phosphoglycerol (n-C14:0) + H+ + Tetradecanoate (n-C14:0)  (periplasm)
   Genes: pldA

173. Lysophospholipase L1 (2-acylglycerophosphoglycerol, n-C14:0) (periplasm)
   1-Acyl-sn-glycero-3-phosphoglycerol (n-C14:0) + H2O => Glycerophosphoglycerol + H+ + Tetradecanoate (n-C14:0)  (periplasm)
   Genes: tesA

174. Cardiolipin synthase (periplasmic, n-C14:1)
   2 Phosphatidylglycerol (ditetradec-7-enoyl, n-C14:1) <=> Cardiolipin (tetratetradec-7-enoyl, n-C14:1) + Glycerol  (periplasm)
   Genes: clsB or clsA

175. Cardiolipin hydrolase (periplasm, n-C14:1)
   Cardiolipin (tetratetradec-7-enoyl, n-C14:1) + H2O => H+ + 1,2-ditetradec-7-enoyl-sn-glycerol 3-phosphate + Phosphatidylglycerol (ditetradec-7-enoyl, n-C14:1)  (periplasm)

176. Phosphatidate phosphatase (periplasmic, n-C14:1)
   H2O + 1,2-ditetradec-7-enoyl-sn-glycerol 3-phosphate => 1,2-Diacyl-sn-glycerol (ditetradec-7-enoyl, n-C14:1) + Phosphate  (periplasm)
   Genes: pgpB

177. Phospholipase A1 (phosphatidate, n-C14:1) (periplasm), EC 3.1.1.32
   H2O + 1,2-ditetradec-7-enoyl-sn-glycerol 3-phosphate => 2-tetradec-7-enoyl-sn-glycerol 3-phosphate + Tetradecenoate (n-C14:1)  (periplasm)
   Genes: pldA

178. Phospholipase A2 (phosphatidate, n-C14:1) (periplasm), EC 3.1.1.4
   H2O + 1,2-ditetradec-7-enoyl-sn-glycerol 3-phosphate => 1-tetradec-7-enoyl-sn-glycerol 3-phosphate + H+ + Tetradecenoate (n-C14:1)  (periplasm)
   Genes: pldA

179. Lysophospholipase L1 (2-acylglycerophosphotidate, n-C14:1) (periplasm), EC 3.1.1.5
   1-tetradec-7-enoyl-sn-glycerol 3-phosphate + H2O => Glycerol 3-phosphate + H+ + Tetradecenoate (n-C14:1)  (periplasm)
   Genes: tesA

180. Phospholipase A1 (phosphatidylglycerol, n-C14:1) (periplasm)
   H2O + Phosphatidylglycerol (ditetradec-7-enoyl, n-C14:1) => 2-Acyl-sn-glycero-3-phosphoglycerol (n-C14:1) + H+ + Tetradecenoate (n-C14:1)  (periplasm)
   Genes: pldA

181. Phospholipase A2 (phosphatidylglycerol, n-C14:1) (periplasm)
   H2O + Phosphatidylglycerol (ditetradec-7-enoyl, n-C14:1) => 1-Acyl-sn-glycero-3-phosphoglycerol (n-C14:1) + H+ + Tetradecenoate (n-C14:1)  (periplasm)
   Genes: pldA

182. Lysophospholipase L1 (2-acylglycerophosphoglycerol, n-C14:1) (periplasm)
   1-Acyl-sn-glycero-3-phosphoglycerol (n-C14:1) + H2O => Glycerophosphoglycerol + H+ + Tetradecenoate (n-C14:1)  (periplasm)
   Genes: tesA

183. Cardiolipin synthase (periplasmic, n-C16:0)
   2 Phosphatidylglycerol (dihexadecanoyl, n-C16:0) <=> Cardiolipin (tetrahexadecanoyl, n-C16:0) + Glycerol  (periplasm)
   Genes: clsB or clsA

184. Cardiolipin hydrolase (periplasm, n-C16:0)
   Cardiolipin (tetrahexadecanoyl, n-C16:0) + H2O => H+ + 1,2-dihexadecanoyl-sn-glycerol 3-phosphate + Phosphatidylglycerol (dihexadecanoyl, n-C16:0)  (periplasm)

185. Phosphatidate phosphatase (periplasmic, n-C16:0), EC 3.1.3.4
   H2O + 1,2-dihexadecanoyl-sn-glycerol 3-phosphate => 1,2-Diacyl-sn-glycerol (dihexadecanoyl, n-C16:0) + Phosphate  (periplasm)
   Genes: pgpB

186. Phospholipase A1 (phosphatidate, n-C16:0) (periplasm), EC 3.1.1.32
   H2O + 1,2-dihexadecanoyl-sn-glycerol 3-phosphate => 2-hexadecanoyl-sn-glycerol 3-phosphate + Hexadecanoate (n-C16:0)  (periplasm)
   Genes: pldA

187. Phospholipase A2 (phosphatidate, n-C16:0) (periplasm), EC 3.1.1.4
   H2O + 1,2-dihexadecanoyl-sn-glycerol 3-phosphate => 1-hexadecanoyl-sn-glycerol 3-phosphate + H+ + Hexadecanoate (n-C16:0)  (periplasm)
   Genes: pldA

188. Lysophospholipase L1 (2-acylglycerophosphotidate, n-C16:0) (periplasm), EC 3.1.1.5
   1-hexadecanoyl-sn-glycerol 3-phosphate + H2O => Glycerol 3-phosphate + H+ + Hexadecanoate (n-C16:0)  (periplasm)
   Genes: tesA

189. Phospholipase A1 (phosphatidylglycerol, n-C16:0) (periplasm)
   H2O + Phosphatidylglycerol (dihexadecanoyl, n-C16:0) => 2-Acyl-sn-glycero-3-phosphoglycerol (n-C16:0) + H+ + Hexadecanoate (n-C16:0)  (periplasm)
   Genes: pldA

190. Phospholipase A2 (phosphatidylglycerol, n-C16:0) (periplasm)
   H2O + Phosphatidylglycerol (dihexadecanoyl, n-C16:0) => 1-Acyl-sn-glycero-3-phosphoglycerol (n-C16:0) + H+ + Hexadecanoate (n-C16:0)  (periplasm)
   Genes: pldA

191. Lysophospholipase L1 (2-acylglycerophosphoglycerol, n-C16:0) (periplasm)
   1-Acyl-sn-glycero-3-phosphoglycerol (n-C16:0) + H2O => Glycerophosphoglycerol + H+ + Hexadecanoate (n-C16:0)  (periplasm)
   Genes: tesA

192. Cardiolipin synthase (periplasmic, n-C16:1)
   2 Phosphatidylglycerol (dihexadec-9-enoyl, n-C16:1) <=> Cardiolipin (tetrahexadec-9-enoyl, n-C16:1) + Glycerol  (periplasm)
   Genes: clsA or clsB

193. Cardiolipin hydrolase (periplasm, n-C16:1)
   Cardiolipin (tetrahexadec-9-enoyl, n-C16:1) + H2O => H+ + 1,2-dihexadec-9-enoyl-sn-glycerol 3-phosphate + Phosphatidylglycerol (dihexadec-9-enoyl, n-C16:1)  (periplasm)

194. Phosphatidate phosphatase (periplasmic, n-C16:1)
   H2O + 1,2-dihexadec-9-enoyl-sn-glycerol 3-phosphate => 1,2-Diacyl-sn-glycerol (dihexadec-9-enoyl, n-C16:1) + Phosphate  (periplasm)
   Genes: pgpB

195. Phospholipase A1 (phosphatidate, n-C16:1) (periplasm)
   H2O + 1,2-dihexadec-9-enoyl-sn-glycerol 3-phosphate => 2-hexadec-9-enoyl-sn-glycerol 3-phosphate + Hexadecenoate (n-C16:1)  (periplasm)
   Genes: pldA

196. Phospholipase A2 (phosphatidate, n-C16:1) (periplasm)
   H2O + 1,2-dihexadec-9-enoyl-sn-glycerol 3-phosphate => 1-hexadec-9-enoyl-sn-glycerol 3-phosphate + H+ + Hexadecenoate (n-C16:1)  (periplasm)
   Genes: pldA

197. Lysophospholipase L1 (2-acylglycerophosphotidate, n-C16:1) (periplasm)
   1-hexadec-9-enoyl-sn-glycerol 3-phosphate + H2O => Glycerol 3-phosphate + H+ + Hexadecenoate (n-C16:1)  (periplasm)
   Genes: tesA

198. Phospholipase A1 (phosphatidylglycerol, n-C16:1) (periplasm)
   H2O + Phosphatidylglycerol (dihexadec-9-enoyl, n-C16:1) => 2-Acyl-sn-glycero-3-phosphoglycerol (n-C16:1) + H+ + Hexadecenoate (n-C16:1)  (periplasm)
   Genes: pldA

199. Phospholipase A2 (phosphatidylglycerol, n-C16:1) (periplasm)
   H2O + Phosphatidylglycerol (dihexadec-9-enoyl, n-C16:1) => 1-Acyl-sn-glycero-3-phosphoglycerol (n-C16:1) + H+ + Hexadecenoate (n-C16:1)  (periplasm)
   Genes: pldA

200. Lysophospholipase L1 (2-acylglycerophosphoglycerol, n-C16:1) (periplasm)
   1-Acyl-sn-glycero-3-phosphoglycerol (n-C16:1) + H2O => Glycerophosphoglycerol + H+ + Hexadecenoate (n-C16:1)  (periplasm)
   Genes: tesA

201. Cardiolipin synthase (periplasmic, n-C18:0)
   2 Phosphatidylglycerol (dioctadecanoyl, n-C18:0) <=> Cardiolipin (tetraoctadecanoyl, n-C18:0) + Glycerol  (periplasm)
   Genes: clsB or clsA

202. Cardiolipin hydrolase (periplasm, n-C18:0)
   Cardiolipin (tetraoctadecanoyl, n-C18:0) + H2O => H+ + 1,2-dioctadecanoyl-sn-glycerol 3-phosphate + Phosphatidylglycerol (dioctadecanoyl, n-C18:0)  (periplasm)

203. Phosphatidate phosphatase (periplasmic, n-C18:0)
   H2O + 1,2-dioctadecanoyl-sn-glycerol 3-phosphate => 1,2-Diacyl-sn-glycerol (dioctadecanoyl, n-C18:0) + Phosphate  (periplasm)
   Genes: pgpB

204. Phospholipase A1 (phosphatidate, n-C18:0) (periplasm), EC 3.1.1.32
   H2O + 1,2-dioctadecanoyl-sn-glycerol 3-phosphate => 2-octadecanoyl-sn-glycerol 3-phosphate + Octadecanoate (n-C18:0)  (periplasm)
   Genes: pldA

205. Phospholipase A2 (phosphatidate, n-C18:0) (periplasm), EC 3.1.1.4
   H2O + 1,2-dioctadecanoyl-sn-glycerol 3-phosphate => 1-octadecanoyl-sn-glycerol 3-phosphate + H+ + Octadecanoate (n-C18:0)  (periplasm)
   Genes: pldA

206. Lysophospholipase L1 (2-acylglycerophosphotidate, n-C18:0) (periplasm), EC 3.1.1.5
   1-octadecanoyl-sn-glycerol 3-phosphate + H2O => Glycerol 3-phosphate + H+ + Octadecanoate (n-C18:0)  (periplasm)
   Genes: tesA

207. Phospholipase A1 (phosphatidylglycerol, n-C18:0) (periplasm)
   H2O + Phosphatidylglycerol (dioctadecanoyl, n-C18:0) => 2-Acyl-sn-glycero-3-phosphoglycerol (n-C18:0) + H+ + Octadecanoate (n-C18:0)  (periplasm)
   Genes: pldA

208. Phospholipase A2 (phosphatidylglycerol, n-C18:0) (periplasm)
   H2O + Phosphatidylglycerol (dioctadecanoyl, n-C18:0) => 1-Acyl-sn-glycero-3-phosphoglycerol (n-C18:0) + H+ + Octadecanoate (n-C18:0)  (periplasm)
   Genes: pldA

209. Lysophospholipase L1 (2-acylglycerophosphoglycerol, n-C18:0) (periplasm)
   1-Acyl-sn-glycero-3-phosphoglycerol (n-C18:0) + H2O => Glycerophosphoglycerol + H+ + Octadecanoate (n-C18:0)  (periplasm)
   Genes: tesA

210. Cardiolipin synthase (periplasmic, n-C18:1)
   2 Phosphatidylglycerol (dioctadec-11-enoyl, n-C18:1) <=> Cardiolipin (tetraoctadec-11-enoyl, n-C18:1) + Glycerol  (periplasm)
   Genes: clsB or clsA

211. Cardiolipin hydrolase (periplasm, n-C18:1)
   Cardiolipin (tetraoctadec-11-enoyl, n-C18:1) + H2O => H+ + 1,2-dioctadec-11-enoyl-sn-glycerol 3-phosphate + Phosphatidylglycerol (dioctadec-11-enoyl, n-C18:1)  (periplasm)

212. Phosphatidate phosphatase (periplasmic, n-C18:1)
   H2O + 1,2-dioctadec-11-enoyl-sn-glycerol 3-phosphate => 1,2-Diacyl-sn-glycerol (dioctadec-11-enoyl, n-C18:1) + Phosphate  (periplasm)
   Genes: pgpB

213. Phospholipase A1 (phosphatidate, n-C18:1) (periplasm)
   H2O + 1,2-dioctadec-11-enoyl-sn-glycerol 3-phosphate => 2-octadec-11-enoyl-sn-glycerol 3-phosphate + Octadecenoate (n-C18:1)  (periplasm)
   Genes: pldA

214. Phospholipase A2 (phosphatidate, n-C18:1) (periplasm)
   H2O + 1,2-dioctadec-11-enoyl-sn-glycerol 3-phosphate => 1-octadec-11-enoyl-sn-glycerol 3-phosphate + H+ + Octadecenoate (n-C18:1)  (periplasm)
   Genes: pldA

215. Lysophospholipase L1 (2-acylglycerophosphotidate, n-C18:1) (periplasm)
   1-octadec-11-enoyl-sn-glycerol 3-phosphate + H2O => Glycerol 3-phosphate + H+ + Octadecenoate (n-C18:1)  (periplasm)
   Genes: tesA

216. Phospholipase A1 (phosphatidylglycerol, n-C18:1) (periplasm)
   H2O + Phosphatidylglycerol (dioctadec-11-enoyl, n-C18:1) => 2-Acyl-sn-glycero-3-phosphoglycerol (n-C18:1) + H+ + Octadecenoate (n-C18:1)  (periplasm)
   Genes: pldA

217. Phospholipase A2 (phosphatidylglycerol, n-C18:1) (periplasm)
   H2O + Phosphatidylglycerol (dioctadec-11-enoyl, n-C18:1) => 1-Acyl-sn-glycero-3-phosphoglycerol (n-C18:1) + H+ + Octadecenoate (n-C18:1)  (periplasm)
   Genes: pldA

218. Lysophospholipase L1 (2-acylglycerophosphoglycerol, n-C18:1) (periplasm)
   1-Acyl-sn-glycero-3-phosphoglycerol (n-C18:1) + H2O => Glycerophosphoglycerol + H+ + Octadecenoate (n-C18:1)  (periplasm)
   Genes: tesA

219. Phosphatidylglycerol phosphate phosphatase (periplasm, n-C14:0)
   H2O + Phosphatidylglycerophosphate (ditetradecanoyl, n-C14:0) => Phosphatidylglycerol (ditetradecanoyl, n-C14:0) + Phosphate  (periplasm)
   Genes: pgpA or pgpB

220. Phosphatidylglycerol phosphate phosphatase (periplasm, n-C14:1)
   H2O + Phosphatidylglycerophosphate (ditetradec-7-enoyl, n-C14:1) => Phosphatidylglycerol (ditetradec-7-enoyl, n-C14:1) + Phosphate  (periplasm)
   Genes: pgpA or pgpB

221. Phosphatidylglycerol phosphate phosphatase (periplasm, n-C16:0), EC 3.1.3.27
   H2O + Phosphatidylglycerophosphate (dihexadecanoyl, n-C16:0) => Phosphatidylglycerol (dihexadecanoyl, n-C16:0) + Phosphate  (periplasm)
   Genes: pgpA or pgpB

222. Phosphatidylglycerol phosphate phosphatase (periplasm, n-C16:1), EC 3.1.3.27
   H2O + Phosphatidylglycerophosphate (dihexadec-9-enoyl, n-C16:1) => Phosphatidylglycerol (dihexadec-9-enoyl, n-C16:1) + Phosphate  (periplasm)
   Genes: pgpA or pgpB

223. Phosphatidylglycerol phosphate phosphatase (periplasm, n-C18:0), EC 3.1.3.27
   H2O + Phosphatidylglycerophosphate (dioctadecanoyl, n-C18:0) => Phosphatidylglycerol (dioctadecanoyl, n-C18:0) + Phosphate  (periplasm)
   Genes: pgpA or pgpB

224. Phosphatidylglycerol phosphate phosphatase (periplasm, n-C18:1), EC 3.1.3.27
   H2O + Phosphatidylglycerophosphate (dioctadec-11-enoyl, n-C18:1) => Phosphatidylglycerol (dioctadec-11-enoyl, n-C18:1) + Phosphate  (periplasm)
   Genes: pgpA or pgpB

225. Phospholipase A1 (phosphatidylethanolamine, n-C12:0) (periplasm)
   H2O + Phosphatidylethanolamine (didodecanoyl, n-C12:0) => 2-Acyl-sn-glycero-3-phosphoethanolamine (n-C12:0) + Dodecanoate (n-C12:0) + H+  (periplasm)
   Genes: pldA

226. Phospholipase A1 (phosphatidylethanolamine, n-C14:0) (periplasm)
   H2O + Phosphatidylethanolamine (ditetradecanoyl, n-C14:0) => 2-Acyl-sn-glycero-3-phosphoethanolamine (n-C14:0) + H+ + Tetradecanoate (n-C14:0)  (periplasm)
   Genes: pldA

227. Phospholipase A1 (phosphatidylethanolamine, n-C14:1) (periplasm)
   H2O + Phosphatidylethanolamine (ditetradec-7-enoyl, n-C14:1) => 2-Acyl-sn-glycero-3-phosphoethanolamine (n-C14:1) + H+ + Tetradecenoate (n-C14:1)  (periplasm)
   Genes: pldA

228. Phospholipase A1 (phosphatidylethanolamine, n-C16:0) (periplasm), EC 3.1.1.32
   H2O + Phosphatidylethanolamine (dihexadecanoyl, n-C16:0) => 2-Acyl-sn-glycero-3-phosphoethanolamine (n-C16:0) + H+ + Hexadecanoate (n-C16:0)  (periplasm)
   Genes: pldA

229. Phospholipase A1 (phosphatidylethanolamine, n-C16:1) (periplasm)
   H2O + Phosphatidylethanolamine (dihexadec-9enoyl, n-C16:1) => 2-Acyl-sn-glycero-3-phosphoethanolamine (n-C16:1) + H+ + Hexadecenoate (n-C16:1)  (periplasm)
   Genes: pldA

230. Phospholipase A1 (phosphatidylethanolamine, n-C18:0) (periplasm), EC 3.1.1.32
   H2O + Phosphatidylethanolamine (dioctadecanoyl, n-C18:0) => 2-Acyl-sn-glycero-3-phosphoethanolamine (n-C18:0) + H+ + Octadecanoate (n-C18:0)  (periplasm)
   Genes: pldA

231. Phospholipase A1 (phosphatidylethanolamine, n-C18:1) (periplasm)
   H2O + Phosphatidylethanolamine (dioctadec-11-enoyl, n-C18:1) => 2-Acyl-sn-glycero-3-phosphoethanolamine (n-C18:1) + H+ + Octadecenoate (n-C18:1)  (periplasm)
   Genes: pldA

232. Phospholipase A2 (phosphatidylethanolamine, n-C12:0) (periplasm)
   H2O + Phosphatidylethanolamine (didodecanoyl, n-C12:0) => 1-Acyl-sn-glycero-3-phosphoethanolamine (n-C12:0) + Dodecanoate (n-C12:0) + H+  (periplasm)
   Genes: pldA

233. Lysophospholipase L1 (2-acylglycerophosphoethanolamine, n-C12:0) (periplasm)
   1-Acyl-sn-glycero-3-phosphoethanolamine (n-C12:0) + H2O => Dodecanoate (n-C12:0) + Sn-Glycero-3-phosphoethanolamine + H+  (periplasm)
   Genes: tesA

234. Glycerophosphodiester phosphodiesterase (Glycerophosphoethanolamine), EC 3.1.4.2, 3.1.4.46
   Sn-Glycero-3-phosphoethanolamine + H2O => Ethanolamine + Glycerol 3-phosphate + H+  (periplasm)
   Genes: glpQ

235. Phospholipase A2 (phosphatidylethanolamine, n-C14:0) (periplasm)
   H2O + Phosphatidylethanolamine (ditetradecanoyl, n-C14:0) => 1-Acyl-sn-glycero-3-phosphoethanolamine (n-C14:0) + H+ + Tetradecanoate (n-C14:0)  (periplasm)
   Genes: pldA

236. Lysophospholipase L1 (2-acylglycerophosphoethanolamine, n-C14:0) (periplasm)
   1-Acyl-sn-glycero-3-phosphoethanolamine (n-C14:0) + H2O => Sn-Glycero-3-phosphoethanolamine + H+ + Tetradecanoate (n-C14:0)  (periplasm)
   Genes: tesA

237. Phospholipase A2 (phosphatidylethanolamine, n-C14:1) (periplasm)
   H2O + Phosphatidylethanolamine (ditetradec-7-enoyl, n-C14:1) => 1-Acyl-sn-glycero-3-phosphoethanolamine (n-C14:1) + H+ + Tetradecenoate (n-C14:1)  (periplasm)
   Genes: pldA

238. Lysophospholipase L1 (2-acylglycerophosphoethanolamine, n-C14:1) (periplasm)
   1-Acyl-sn-glycero-3-phosphoethanolamine (n-C14:1) + H2O => Sn-Glycero-3-phosphoethanolamine + H+ + Tetradecenoate (n-C14:1)  (periplasm)
   Genes: tesA

239. Phospholipase A2 (phosphatidylethanolamine, n-C16:0) (periplasm)
   H2O + Phosphatidylethanolamine (dihexadecanoyl, n-C16:0) => 1-Acyl-sn-glycero-3-phosphoethanolamine (n-C16:0) + H+ + Hexadecanoate (n-C16:0)  (periplasm)
   Genes: pldA

240. Lysophospholipase L1 (2-acylglycerophosphoethanolamine, n-C16:0) (periplasm)
   1-Acyl-sn-glycero-3-phosphoethanolamine (n-C16:0) + H2O => Sn-Glycero-3-phosphoethanolamine + H+ + Hexadecanoate (n-C16:0)  (periplasm)
   Genes: tesA

241. Phospholipase A2 (phosphatidylethanolamine, n-C16:1) (periplasm)
   H2O + Phosphatidylethanolamine (dihexadec-9enoyl, n-C16:1) => 1-Acyl-sn-glycero-3-phosphoethanolamine (n-C16:1) + H+ + Hexadecenoate (n-C16:1)  (periplasm)
   Genes: pldA

242. Lysophospholipase L1 (2-acylglycerophosphoethanolamine, n-C16:1) (periplasm)
   1-Acyl-sn-glycero-3-phosphoethanolamine (n-C16:1) + H2O => Sn-Glycero-3-phosphoethanolamine + H+ + Hexadecenoate (n-C16:1)  (periplasm)
   Genes: tesA

243. Phospholipase A2 (phosphatidylethanolamine, n-C18:0) (periplasm)
   H2O + Phosphatidylethanolamine (dioctadecanoyl, n-C18:0) => 1-Acyl-sn-glycero-3-phosphoethanolamine (n-C18:0) + H+ + Octadecanoate (n-C18:0)  (periplasm)
   Genes: pldA

244. Lysophospholipase L1 (2-acylglycerophosphoethanolamine, n-C18:0) (periplasm)
   1-Acyl-sn-glycero-3-phosphoethanolamine (n-C18:0) + H2O => Sn-Glycero-3-phosphoethanolamine + H+ + Octadecanoate (n-C18:0)  (periplasm)
   Genes: tesA

245. Phospholipase A2 (phosphatidylethanolamine, n-C18:1) (periplasm)
   H2O + Phosphatidylethanolamine (dioctadec-11-enoyl, n-C18:1) => 1-Acyl-sn-glycero-3-phosphoethanolamine (n-C18:1) + H+ + Octadecenoate (n-C18:1)  (periplasm)
   Genes: pldA

246. Lysophospholipase L1 (2-acylglycerophosphoethanolamine, n-C18:1) (periplasm)
   1-Acyl-sn-glycero-3-phosphoethanolamine (n-C18:1) + H2O => Sn-Glycero-3-phosphoethanolamine + H+ + Octadecenoate (n-C18:1)  (periplasm)
   Genes: tesA